2014_10_29_dead (marichards/methanococcus): genome-scale metabolic model of an organism or community that the file does not name
File 2014_10_29_dead.mat in the GitHub repository marichards/methanococcus.
M_maripaludis_probanno.xml

The model has 541 reactions, 504 metabolites and 408 genes. Metabolites by compartment: cytosol 477, extracellular space 27.
The model file names no subsystems; reactions are grouped by the subsystem or pathway that their identifiers have in BiGG, VMH, KEGG or MetaCyc, so a group may be only a fragment of its pathway.

Subsystems (reactions, genes):
- Reactions with no subsystem: 139, 101
- Transport: 30, 64
- Exchange and demand reactions: 30, 0
- Purine metabolism: 23, 21
- Pyrimidine metabolism: 21, 22
- Porphyrin and chlorophyll metabolism: 20, 13
- Phenylalanine, tyrosine and tryptophan biosynthesis: 18, 15
- Lipopolysaccharide biosynthesis: 18, 4
- Glycine, serine and threonine metabolism: 16, 13
- Ubiquinone and other terpenoid-quinone biosynthesis: 15, 8
- Valine, leucine and isoleucine biosynthesis: 14, 10
- Methane metabolism: 14, 30
- Cysteine and methionine metabolism: 13, 13
- Glycolysis / Gluconeogenesis: 13, 14
- Pantothenate and CoA biosynthesis: 11, 9
- Arginine and proline metabolism: 11, 8
- Histidine metabolism: 10, 12
- Terpenoid backbone biosynthesis: 10, 5
- Alanine, aspartate and glutamate metabolism: 9, 14
- Riboflavin metabolism: 9, 4
- Lysine biosynthesis: 8, 5
- Citrate cycle (TCA cycle): 7, 8
- Amino sugar and nucleotide sugar metabolism: 5, 2
- Pentose phosphate pathway: 5, 6
- Nicotinate and nicotinamide metabolism: 5, 3
- Glutathione metabolism: 5, 5
- Streptomycin biosynthesis: 4, 2
- Valine, leucine and isoleucine degradation: 3, 1
- Peptidoglycan biosynthesis: 3, 3
- Pyruvate metabolism: 3, 3
- One carbon pool by folate: 3, 1
- D-Glutamine and D-glutamate metabolism: 3, 0
- D-Alanine metabolism: 2, 1
- Phenylalanine metabolism: 2, 4
- Thiamine metabolism: 2, 1
- Lipid A-core biosynthesis (E. coli K-12): 2, 0
- beta-Alanine metabolism: 2, 1
- coenzyme M biosynthesis I: 2, 0
- Vitamin B6 metabolism: 1, 2
- Glyoxylate and dicarboxylate metabolism: 1, 4
- Carbon fixation in photosynthetic organisms: 1, 2
- superpathway of purine nucleotides de novo biosynthesis II: 1, 1
- long-chain fatty acid activation: 1, 1
- superpathway of histidine, purine, and pyrimidine biosynthesis: 1, 2
- Synthesis and degradation of ketone bodies: 1, 1
- Pentose and glucuronate interconversions: 1, 1
- aerobic respiration I (cytochrome c): 1, 2
- rubber biosynthesis: 1, 1
- (aminomethyl)phosphonate degradation: 1, 1
- Sulfur metabolism: 1, 1
- Fatty acid biosynthesis: 1, 1
- heptadecane biosynthesis: 1, 0
- L-lysine biosynthesis I: 1, 1
- L-isoleucine degradation I: 1, 1
- L-leucine degradation I: 1, 0
- Nitrogen metabolism: 1, 2
- superpathway of chorismate metabolism: 1, 0
- Glycerophospholipid metabolism: 1, 0
- superpathway of (Kdo)2-lipid A biosynthesis: 1, 1
- Glycerolipid metabolism: 1, 0
- Taurine and hypotaurine metabolism: 1, 0
- ophiobolin F biosynthesis: 1, 1
- Propanoate metabolism: 1, 0
- Fatty Acid Degradation: 1, 1
- Exchange: 1, 0
- glycolysis V (Pyrococcus): 1, 1
- mixed acid fermentation: 1, 1
- superpathway of branched chain amino acid biosynthesis: 1, 1
- Transport, extracellular: 1, 9

Biomass reaction GramNegativeBiomass auto biomass: 0.246697 L-Arginine + 0.00309647 CoA + 0.127801 L-Methionine + 35.5403 H2O + 0.427934 L-Alanine + 0.211073 L-Threonine + 0.00309647 NADP + 0.00309647 Mg + 0.00309647 Menaquinone_8 + 0.00309647 NAD + 0.00309647 Riboflavin + 40.1102 ATP + 0.200831 L-Aspartate + 0.50987 Glycine + 0.285438 L-Lysine + 0.179456 L-Serine + 0.00309647 Siroheme + 0.00309647 Fe2 + 0.0841036 CTP + 0.135407 GTP + 0.00309647 Putrescine + 0.00309647 Spermidine + 0.219088 L-Glutamate + 0.219088 L-Glutamine + 0.0214393 dATP + 0.0761465 L-Cysteine + 0.0214393 TTP + 0.375389 L-Leucine + 0.00309647 K + 0.00309647 S-Adenosyl-L-methionine + Protein_biosynthesis + 0.0908319 UTP + 0.120677 L-Tyrosine + DNA_replication + 0.00309647 Co2 + 0.200831 L-Asparagine + 0.00309647 FAD + 0.00309647 Ubiquinone-8 + 0.0250106 Bactoprenyl_diphosphate + 0.0472019 L-Tryptophan + 0.0106076 dCTP + 0.00309647 Pyridoxal_phosphate + 0.184355 L-Proline + 0.00309647 TPP + RNA_transcription + 0.241799 L-Isoleucine + 0.154519 L-Phenylalanine + 0.0106076 dGTP + 0.0792636 L-Histidine + 0.00309647 Cl- + 0.352233 L-Valine + 0.00309647 Sulfate + 0.00309647 2-Demethylmenaquinone_8 + 0.00309647 fe3 + 0.0250106 Peptidoglycan_polymer_n_subunits + 0.010648 Isoheptadecanoylcardiolipin_B._subtilis + 0.010648 Stearoylcardiolipin_B._subtilis + 0.010648 Diisoheptadecanoylphosphatidylethanolamine + 0.010648 Diisoheptadecanoylphosphatidylglycerol + 0.00309647 GSH + 0.010648 Dianteisoheptadecanoylphosphatidylethanolamine + 0.00309647 Ca2 + 0.010648 Dianteisoheptadecanoylphosphatidylglycerol + 0.00309647 5-Methyltetrahydrofolate + 0.00309647 Tetrahydrofolate + 0.0250106 core_oligosaccharide_lipid_A + 0.010648 Phosphatidylglycerol_dioctadecanoyl + 0.00309647 Calomide + 0.010648 Anteisoheptadecanoylcardiolipin_B._subtilis + 0.00309647 ACP + 0.010648 phosphatidylethanolamine_dioctadecanoyl + 0.00309647 10-Formyltetrahydrofolate + 0.00309647 Heme => 40 H + 39.9969 Phosphate + 40 ADP + 0.484612 PPi + 0.00309647 Dimethylbenzimidazole + 0.00309647 apo-ACP + Biomass + 0.0250106 Peptidoglycan_polymer_n-1_subunits + 0.00309647 Cobinamide